One subsystem of SRR9275106.asm1 (Gibbons-Lab/2021_microbiome_course_data), a genome-scale metabolic model of an organism or community that the file does not name: 47 reactions and 43 genes.
The model file names no subsystems; reactions are grouped by the subsystem or pathway that their identifiers have in BiGG, VMH, KEGG or MetaCyc, so a group may be only a fragment of its pathway.

- Calcium [cytosol] + Sodium [periplasm] ⇌ Calcium [periplasm] + Sodium [cytosol]. Calcium / sodium antiporter (1:1), no gene assigned.
- ATP [cytosol] + Copper [cytosol] + H2O [cytosol] → ADP [cytosol] + Copper [periplasm] + H+ [cytosol] + Phosphate [cytosol]. Copper (Cu+2) ABC transporter (periplasm) (EC 3.6.3.4), encoded by k141_26_12 or k141_9_93.
- ATP [cytosol] + Fe2+ [periplasm] + H2O [cytosol] → ADP [cytosol] + Fe2+ [cytosol] + H+ [cytosol] + Phosphate [cytosol]. Iron (II) transport via ABC system (periplasm), encoded by k141_71_62 or (k141_51_162 and k141_51_163).
- Fe2+ [periplasm] + H+ [periplasm] → Fe2+ [cytosol] + H+ [cytosol]. Iron (II) transport in via proton symport (periplasm), encoded by k141_67_98.
- ATP [cytosol] + Fe(III)dicitrate [periplasm] + H2O [cytosol] → ADP [cytosol] + 2 Citrate [cytosol] + Iron (Fe3+) [cytosol] + H+ [cytosol] + Phosphate [cytosol]. Iron transport from ferric-dicitrate via ABC system (periplasm), encoded by k141_51_209 or k141_59_232.
- ATP [cytosol] + Fe-enterobactin [periplasm] + H2O [cytosol] → ADP [cytosol] + Fe-enterobactin [cytosol] + H+ [cytosol] + Phosphate [cytosol]. Fe-enterobactin transport via ABC system (periplasm) (EC 3.6.3.34), no gene assigned.
- FADH2 + 2 Fe-enterobactin → 2 Enterochelin + FAD + 2 Fe2+ + 2 H+ in the cytosol. Fe-enterobactin reduction (Fe(III)-unloading), no gene assigned.
- Enterochelin [periplasm] + H+ [periplasm] → Enterochelin [extracellular space] + H+ [cytosol]. Enterochelin transport (secretion periplasm), no gene assigned.
- 4 Fe2+ + 4 H+ + O2 → 4 Iron (Fe3+) + 2 H2O in the periplasm. Ferroxidase (EC 1.16.3.1), no gene assigned.
- ATP [cytosol] + Iron (Fe3+) [periplasm] + H2O [cytosol] → ADP [cytosol] + Iron (Fe3+) [cytosol] + H+ [cytosol] + Phosphate [cytosol]. Iron (III) transport via ABC system (periplasm to cytoplasm) (EC 3.6.3.30), encoded by k141_63_90 or (k141_63_90 and k141_69_151).
- Hydrogen sulfide + 2 O2 → 2 H+ + Sulfate in the cytosol. Hydrogen sulfide oxidation, spontaneous (no gene).
- ATP [cytosol] + H2O [cytosol] + Mercury charged 2 [cytosol] → ADP [cytosol] + H+ [cytosol] + Mercury charged 2 [periplasm] + Phosphate [cytosol]. Mercury (Hg+2) ABC transporter (periplasm), encoded by k141_26_12 or k141_9_93.
- ATP [cytosol] + H2O [cytosol] + Magnesium [periplasm] → ADP [cytosol] + H+ [cytosol] + Magnesium [cytosol] + Phosphate [cytosol]. Magnesium (Mg+2) ABC transporter (ubtake, periplasm) (EC 3.6.3.2), encoded by k141_56_15 or k141_63_160.
- 2 H+ [periplasm] + Sodium [cytosol] → 2 H+ [cytosol] + Sodium [periplasm]. Sodium proton antiporter (H:NA is 2) (periplasm), encoded by k141_71_36.
- H+ [periplasm] + Sodium [cytosol] → H+ [cytosol] + Sodium [periplasm]. Sodium transport out via proton antiport (cytoplasm to periplasm), encoded by k141_9_37.
- Ammonium [periplasm] ⇌ Ammonium [cytosol]. Ammonia reversible transport (periplasm), encoded by k141_9_36 (can also be spontaneous).
- O2 [periplasm] ⇌ O2 [cytosol]. O2 transport via diffusion (periplasm), spontaneous (no gene).
- ATP [cytosol] + H2O [cytosol] + Phosphate [periplasm] → ADP [cytosol] + H+ [cytosol] + 2 Phosphate [cytosol]. Phosphate transport via ABC system (uptake, periplasm) (EC 3.6.3.27), encoded by (k141_65_108 and k141_65_110) or (k141_65_108 and k141_65_109 and k141_65_110) or (k141_65_107 and k141_65_108 and k141_65_109 and k141_65_110).
- ATP [cytosol] + H2O [cytosol] + Salmochelin-S4-Fe-III [periplasm] → ADP [cytosol] + H+ [cytosol] + Phosphate [cytosol] + Salmochelin-S4-Fe-III [cytosol]. Salmochelin S4 Fe III transport via ABC system periplasm, no gene assigned.
- FADH2 + 2 Salmochelin-S4-Fe-III → FAD + 2 Fe2+ + 4 H+ + 2 Salmochelin-S4 in the cytosol. Salmochelin S4 Fe III reduction Fe III unloading, no gene assigned.
- H+ [periplasm] + Salmochelin-S4 [periplasm] → H+ [cytosol] + Salmochelin-S4 [extracellular space]. Salmochelin S4 transport secretion periplasm, no gene assigned.
- Selenite [extracellular space] ⇌ Selenite [cytosol]. Selenite transport via diffusion, cytosol, no gene assigned.
- ATP [cytosol] + H2O [cytosol] + Selenate [periplasm] → ADP [cytosol] + H+ [cytosol] + Phosphate [cytosol] + Selenate [cytosol]. Selenatenate transport via ABC system (periplasm), encoded by k141_63_90 or k141_69_151 or k141_69_88 or (k141_53_50 and k141_63_90).
- Selenate [extracellular space] ⇌ Selenate [cytosol]. SELt, no gene assigned.
- 2 H+ [periplasm] + Selenate [periplasm] → 2 H+ [cytosol] + Selenate [cytosol]. Selenate transport via proton symport (periplasm), encoded by k141_69_88.
- ATP [cytosol] + H2O [cytosol] + Selenite [periplasm] → ADP [cytosol] + H+ [cytosol] + Phosphate [cytosol] + Selenite [cytosol]. Selenite ABC transporter (periplasm), encoded by k141_69_88.
- H+ [periplasm] + Selenite [periplasm] → H+ [cytosol] + Selenite [cytosol]. Selenite transport via proton symport (periplasm), encoded by k141_69_88.
- ATP [cytosol] + H2O [cytosol] + Sulfate [periplasm] → ADP [cytosol] + H+ [cytosol] + Phosphate [cytosol] + Sulfate [cytosol]. Sulfate transport via ABC system (periplasm) (EC 3.6.3.25), encoded by k141_56_39 or k141_59_159 or k141_65_19 or k141_69_151 or k141_69_88 or (k141_53_50 and k141_63_90).
- ATP [cytosol] + H2O [cytosol] + Thiosulfate [periplasm] → ADP [cytosol] + H+ [cytosol] + Phosphate [cytosol] + Thiosulfate [cytosol]. Thiosulfate transport via ABC system (periplasm) (EC 3.6.3.25), encoded by k141_59_159 or k141_65_19 or k141_69_151 or k141_69_88 or (k141_53_50 and k141_63_90).
- ATP [cytosol] + Cadmium [cytosol] + H2O [cytosol] → ADP [cytosol] + Cadmium [periplasm] + H+ [cytosol] + Phosphate [cytosol]. Cadmium (Cd+2) ABC transporter (periplasm) (EC 3.6.3.3, 3.6.3.46), encoded by k141_26_12 or k141_9_93.
- Cadmium [periplasm] → Cadmium [cytosol]. Cadmium (+2) transport in via permease (no H+), no gene assigned.
- Cadmium [cytosol] + H+ [periplasm] → Cadmium [periplasm] + H+ [cytosol]. Cadmium (Cd+2) transport out via proton antiport (periplasm), encoded by k141_63_97.
- 2 Chloride [cytosol] + H+ [periplasm] → 2 Chloride [periplasm] + H+ [cytosol]. Chloride transport out via proton antiport (2:1) (periplasm), encoded by k141_56_27 or k141_9_81.
- Chloride [periplasm] → Chloride [cytosol]. Chloride ion transport in via diffusion (periplasm), encoded by k141_9_81.
- ATP [cytosol] + Co2+ [cytosol] + H2O [cytosol] → ADP [cytosol] + Co2+ [periplasm] + H+ [cytosol] + Phosphate [cytosol]. Cobalt (Co+2) ABC transporter (periplasm), encoded by k141_26_12 or k141_9_93 or (k141_59_238 and k141_65_43).
- ATP [cytosol] + Co2+ [periplasm] + H2O [cytosol] → ADP [cytosol] + Co2+ [cytosol] + H+ [cytosol] + Phosphate [cytosol]. Cobalt II transport via ABC system periplasm I, encoded by k141_71_46 or (k141_59_238 and k141_65_43).
- Co2+ [cytosol] + H+ [periplasm] → Co2+ [periplasm] + H+ [cytosol]. Cobalt (Co+2) transport out via proton antiport (periplasm), encoded by k141_63_97.
- H+ [periplasm] + Potassium [periplasm] → H+ [cytosol] + Potassium [cytosol]. Potassium transport in via proton symport (periplasm), encoded by k141_53_6 or k141_59_243.
- H+ [periplasm] + Potassium [cytosol] → H+ [cytosol] + Potassium [periplasm]. Potassium transport out via proton antiport (periplasm), encoded by k141_9_37.
- H+ [periplasm] + Manganese [cytosol] → H+ [cytosol] + Manganese [periplasm]. Manganese (Mn+2) transport out via proton antiport (periplasm), encoded by k141_63_97.
- ATP [cytosol] + H2O [cytosol] + Manganese [periplasm] → ADP [cytosol] + H+ [cytosol] + Manganese [cytosol] + Phosphate [cytosol]. Manganese Mn2 transport via ABC system periplasm (EC 3.6.3.35), encoded by k141_51_162 or k141_59_182 or (k141_51_162 and k141_51_163).
- ATP [cytosol] + H2O [cytosol] + Nickel [cytosol] → ADP [cytosol] + H+ [cytosol] + Nickel [periplasm] + Phosphate [cytosol]. Nickle (Ni+2) ABC transporter (periplasm) (EC 3.6.3.24), encoded by k141_26_12 or k141_51_91 or k141_69_70 or k141_9_93.
- ATP [cytosol] + H2O [cytosol] + Nickel [periplasm] → ADP [cytosol] + H+ [cytosol] + Nickel [cytosol] + Phosphate [cytosol]. Nickel transport via ABC system (uptake, periplasm) (EC 3.6.3.24), encoded by k141_63_151 or k141_63_160 or k141_71_46 or (k141_59_238 and k141_65_43) or (k141_63_119 and k141_63_153) or (k141_69_71 and k141_69_72) or (k141_51_136 and k141_63_119 and k141_63_153) or (k141_51_91 and k141_63_153 and k141_69_70 and k141_69_72 and k141_69_73).
- H+ [periplasm] + Nickel [cytosol] → H+ [cytosol] + Nickel [periplasm]. Nickle (Ni+2) transport out via proton antiport (periplasm), encoded by k141_63_97.
- ATP [cytosol] + H2O [cytosol] + Zinc [cytosol] → ADP [cytosol] + H+ [cytosol] + Phosphate [cytosol] + Zinc [periplasm]. Zinc (Zn+2) ABC transporter, efflux (periplasm) (EC 3.6.3.5), encoded by k141_26_12 or k141_9_93.
- ATP [cytosol] + H2O [cytosol] + Zinc [periplasm] → ADP [cytosol] + H+ [cytosol] + Phosphate [cytosol] + Zinc [cytosol]. Zinc (Zn+2) transport via ABC system (periplasm) (EC 3.6.3.5), encoded by k141_51_162 or k141_51_76.
- H+ [periplasm] + Zinc [cytosol] → H+ [cytosol] + Zinc [periplasm]. Zinc (Zn+2) transport out via proton antiport (periplasm), encoded by k141_63_97.

Subsystem: Inorganic Ion Transport and Metabolism